iUMNK88_1353 (pascalaldo/bigg_models_data): Nitrogen Metabolism
Organism: an organism or community that the file does not name
13 reactions and 16 genes.

1. 4-(2-Aminoethyl)-1,2-benzenediol:oxygen oxidoreductase(deaminating)(flavin-containing), EC 1.4.3.21, 1.4.3.4, 1.4.9.2
   O2 + H2O + Dopamine → Ammonium + 3,4-Dihydroxyphenylacetaldehyde + Hydrogen peroxide  (periplasm)
   Genes: UMNK88_1793

2. allantoinase, EC 3.5.2.5
   Allantoin + H2O → Allantoate + H+  (cytosol)
   Genes: UMNK88_562

3. Cyanate aminohydrolase, EC 4.2.1.104
   Cyanate + 3 H+ + Bicarbonate → 2 CO2 + Ammonium  (cytosol)
   Genes: UMNK88_389

4. NADH:flavorubredoxin oxidoreductase, EC 1.7.1.14
   Nicotinamide adenine dinucleotide - reduced + 2 Nitric oxide + H+ → Nicotinamide adenine dinucleotide + Nitrous oxide + H2O  (cytosol)
   Genes: UMNK88_3382 and UMNK88_3383

5. Nitrate reductase (Ubiquinol-8)
   Ubiquinol-8 [cytosol] + Nitrate [periplasm] → H2O [periplasm] + Nitrite [periplasm] + Ubiquinone-8 [cytosol]
   Genes: (UMNK88_2750 and UMNK88_2753) and UMNK88_2749 and UMNK88_2752 and UMNK88_2751

6. nitrite Reductase (Ubiquinole-8, periplasm)
   3 Ubiquinol-8 [cytosol] + 2 H+ [periplasm] + Nitrite [periplasm] → 2 H2O [periplasm] + 3 Ubiquinone-8 [cytosol] + Ammonium [periplasm]
   Genes: UMNK88_4931 and UMNK88_4932 and UMNK88_4933 and UMNK88_4934

7. nitrite Reductase (Menaquinole-8, periplasm)
   3 Menaquinol 8 [cytosol] + 2 H+ [periplasm] + Nitrite [periplasm] → 2 H2O [periplasm] + 3 Menaquinone 8 [cytosol] + Ammonium [periplasm]
   Genes: UMNK88_4931 and UMNK88_4932 and UMNK88_4933 and UMNK88_4934

8. Nitrate reductase (Menaquinol-8) (periplasm), EC 1.7.99.4
   Menaquinol 8 [cytosol] + Nitrate [periplasm] → H2O [periplasm] + Menaquinone 8 [cytosol] + Nitrite [periplasm]
   Genes: (UMNK88_2750 and UMNK88_2753) and UMNK88_2749

9. nitric oxide dioxygenase, EC 1.14.12.17
   Nicotinamide adenine dinucleotide - reduced + 2 Nitric oxide + 2 O2 → Nicotinamide adenine dinucleotide + 2 Nitrate + H+  (cytosol)
   Genes: UMNK88_3205

10. nitric oxide dioxygenase, EC 1.14.12.17
   2 Nitric oxide + 2 O2 + Nicotinamide adenine dinucleotide phosphate - reduced → Nicotinamide adenine dinucleotide phosphate + 2 Nitrate + H+  (cytosol)
   Genes: UMNK88_3205

11. Phenethylamine oxidase, EC 1.4.3.21, 1.4.3.22, 1.4.3.4
   O2 + H2O + Phenethylamine → Phenylacetaldehyde + Ammonium + Hydrogen peroxide  (periplasm)
   Genes: UMNK88_1793

12. Tyramine:oxygen oxidoreductase(deaminating)(flavin-containing) (periplasm), EC 1.4.3.21, 1.4.3.22, 1.4.3.4
   Tyramine + H2O + O2 → Hydrogen peroxide + 4-Hydroxyphenylacetaldehyde + Ammonium  (periplasm)
   Genes: UMNK88_1793

13. Ureidoglycolate hydrolase, EC 3.5.1.116, 3.5.3.19
   (-)-Ureidoglycolate + H2O + 2 H+ → Glyoxylate + CO2 + 2 Ammonium  (cytosol)
   Genes: UMNK88_556